Organism: Homo sapiens
Category: Metabolic

Description:
A triglyceride (TG, triacylglycerol, TAG, or triacylglyceride) is an ester derived from glycerol and three fatty acids. Triglycerides are the main constituents of body fat in humans and other animals, as well as vegetable fat. They are also present in the blood to enable the bidirectional transference of adipose fat and blood glucose from the liver, and are a major component of human skin oils. (Wikipedia) De novo biosynthesis of triglycerides is also known as the phosphatidic acid pathway, and it is mainly associated with the liver and adipose tissue. All membrane-localized enzymes are coloured dark green in the image. First, dihydroxyacetone phosphate (or glycerone phosphate) from glycolysis is used by the cytosolic enzyme glycerol-3-phosphate dehydrogenase [NAD(+)] to synthesize sn-glycerol 3-phosphate. Second, the mitochondrial outer membrane enzyme glycerol-3-phosphate acyltransferase esterifies an acyl-group to the sn-1 position of sn-glycerol 3-phosphate to form 1-acyl-sn-glycerol 3-phosphate (lysophosphatidic acid or LPA). The next three steps are localized to the endoplasmic reticulum membrane. The enzyme 1-acyl-sn-glycerol-3-phosphate acyltransferase converts LPA into phosphatidic acid (1,2-diacyl-sn-glycerol 3-phosphate) by esterifying an acyl-group to the sn-2 position of the glycerol backbone. Next, magnesium-dependent phosphatidate phosphatase catalyzes the conversion of phosphatidic acid into diacylglycerol. Last, the enzyme diacylglycerol O-acyltransferase synthesizes triacylglycerol from diacylglycerol and a fatty acyl-CoA.

Reactions and transport:
1. NADH + Dihydroxyacetone phosphate + Hydrogen Ion => NAD + Glycerol 3-phosphate; catalyst: Glycerol-3-phosphate dehydrogenase [NAD(+)], cytoplasmic (GPD1)
2. Palmitoleyl-CoA + Glycerol 3-phosphate => Coenzyme A + LPA(16:1(9Z)/0:0); catalyst: Glycerol-3-phosphate acyltransferase 1, mitochondrial (GPAM)
3. LPA(16:1(9Z)/0:0) + Palmitoleyl-CoA => Coenzyme A + PA(16:1(9Z)/16:1(9Z)); catalyst: 1-acyl-sn-glycerol-3-phosphate acyltransferase alpha (AGPAT1)
4. Water + PA(16:1(9Z)/16:1(9Z)) => DG(16:1(9Z)/16:1(9Z)/0:0) + Phosphate; catalyst: Phosphatidate phosphatase LPIN1 (LPIN1)
5. DG(16:1(9Z)/16:1(9Z)/0:0) + Clupanodonoyl-CoA => TG(16:1(9Z)/16:1(9Z)/22:5(7Z,10Z,13Z,16Z,19Z)) + Coenzyme A; catalyst: Diacylglycerol O-acyltransferase 1 (DGAT1)

Linked pathways:
Glycolysis via Dihydroxyacetone phosphate

Proteins:
Glycerol-3-phosphate acyltransferase 1, mitochondrial (GPAM, Q9HCL2); Glycerol-3-phosphate dehydrogenase [NAD(+)], cytoplasmic (GPD1, P21695); 1-acyl-sn-glycerol-3-phosphate acyltransferase alpha (AGPAT1, Q99943); Diacylglycerol O-acyltransferase 1 (DGAT1, O75907); Phosphatidate phosphatase LPIN1 (LPIN1, Q14693)

Metabolites:
Clupanodonoyl-CoA; Coenzyme A; DG(16:1(9Z)/16:1(9Z)/0:0); Dihydroxyacetone phosphate; Glycerol 3-phosphate; Hydrogen Ion; LPA(16:1(9Z)/0:0); NAD; NADH; PA(16:1(9Z)/16:1(9Z)); Palmitoleyl-CoA; Phosphate; TG(16:1(9Z)/16:1(9Z)/22:5(7Z,10Z,13Z,16Z,19Z)); Water

References:
PMID 18238778, PMID 21873652, PMID 16214399, PMID 8944226, PMID 24549054, PMID 7772607, PMID 14702039, PMID 17974005

Pathway: De Novo Triacylglycerol Biosynthesis TG(16:1(9Z)/16:1(9Z)/22:5(7Z,10Z,13Z,16Z,19Z)) (SMP0021331, PW022206)